# De Novo Triacylglycerol Biosynthesis TG(15:0/18:3(6Z,9Z,12Z)/20:0) (SMP0073664, PW074680)

Organism: Bos taurus
Category: Metabolic

## Summary
A triglyceride (TG, triacylglycerol, TAG, or triacylglyceride) is an ester derived from glycerol and three fatty acids. Triglycerides are the main constituents of body fat in humans and other animals, as well as vegetable fat. They are also present in the blood to enable the bidirectional transference of adipose fat and blood glucose from the liver, and are a major component of human skin oils (Wikipedia). De novo biosynthesis of triglycerides is also known as the phosphatidic acid pathway, and it is mainly associated with the liver and adipose tissue. All membrane-localized enzymes are coloured dark green in the image. First, dihydroxyacetone phosphate (or glycerone phosphate) from glycolysis is used by the cytosolic enzyme glycerol-3-phosphate dehydrogenase [NAD(+)] to synthesize sn-glycerol 3-phosphate. Second, the mitochondrial outer membrane enzyme glycerol-3-phosphate acyltransferase esterifies an acyl-group to the sn-1 position of sn-glycerol 3-phosphate to form 1-acyl-sn-glycerol 3-phosphate (lysophosphatidic acid or LPA). The next three steps are localized to the endoplasmic reticulum membrane. The enzyme 1-acyl-sn-glycerol-3-phosphate acyltransferase converts LPA into phosphatidic acid (1,2-diacyl-sn-glycerol 3-phosphate) by esterifying an acyl-group to the sn-2 position of the glycerol backbone. Next, magnesium-dependent phosphatidate phosphatase catalyzes the conversion of phosphatidic acid into diacylglycerol. Last, the enzyme diacylglycerol O-acyltransferase synthesizes triacylglycerol from diacylglycerol and a fatty acyl-CoA.

## Reactions and transport
1. NADH + Dihydroxyacetone phosphate + Hydrogen Ion => NAD + Glycerol 3-phosphate; catalysed by Glycerol-3-phosphate dehydrogenase [NAD(+)], cytoplasmic (GPD1)
2. Pentadecanoyl-CoA + Glycerol 3-phosphate => Coenzyme A + LPA(15:0/0:0); catalysed by Dihydroxyacetone phosphate acyltransferase (GNPAT)
3. Transport: LPA(15:0/0:0) [Mitochondrial Outer Membrane] => LPA(15:0/0:0) [Endoplasmic Reticulum Membrane]
4. LPA(15:0/0:0) + gamma-Linolenoyl-CoA => Coenzyme A + PA(15:0/18:3(6Z,9Z,12Z)); catalysed by 1-acyl-sn-glycerol-3-phosphate acyltransferase alpha (AGPAT1)
5. PA(15:0/18:3(6Z,9Z,12Z)) + Water => DG(15:0/18:3(6Z,9Z,12Z)/0:0) + Phosphate; catalysed by Lipin 1 (LPIN1)
6. Eicosanoyl-CoA + DG(15:0/18:3(6Z,9Z,12Z)/0:0) => TG(15:0/18:3(6Z,9Z,12Z)/20:0) + Coenzyme A; catalysed by Diacylglycerol O-acyltransferase 1 (DGAT1)

## Linked pathways
Glycolysis via Dihydroxyacetone phosphate

## Proteins
Glycerol-3-phosphate dehydrogenase [NAD(+)], cytoplasmic (GPD1, Q5EA88); Dihydroxyacetone phosphate acyltransferase (GNPAT, A4IF87); Lipin 1 (LPIN1, E1BPE8); Diacylglycerol O-acyltransferase 1 (DGAT1, Q8MK44); 1-acyl-sn-glycerol-3-phosphate acyltransferase alpha (AGPAT1, Q95JH2)

## Metabolites
Coenzyme A; DG(15:0/18:3(6Z,9Z,12Z)/0:0); Dihydroxyacetone phosphate; Eicosanoyl-CoA; Glycerol 3-phosphate; Hydrogen Ion; LPA(15:0/0:0); NAD; NADH; PA(15:0/18:3(6Z,9Z,12Z)); Pentadecanoyl-CoA; Phosphate; TG(15:0/18:3(6Z,9Z,12Z)/20:0); Water; gamma-Linolenoyl-CoA